# Carbon metabolism - Falsirhodobacter algicola
KEGG pathway fap01200
Organism: Falsirhodobacter algicola (Prokaryotes > Bacteria > Alphaproteobacteria > Falsirhodobacter)
Genes are placed on KEGG's reference pathway by orthology. The organism may not use every step.
Only part of this genome's gene assignments is listed here.
Class: Pathway map

[Citrate cycle (TCA cycle, Krebs cycle) (module M00009, complete in this genome)]
1) Acetyl-CoA + Oxaloacetate <=> Citrate. Citrate + CoA <=> Acetyl-CoA + H2O + Oxaloacetate (R00351, EC 2.3.3.1). Catalysed by citrate synthase: gltA (GR316_05275).
2) Citrate => Isocitrate. Citrate <=> cis-Aconitate + H2O (R01325, EC 4.2.1.3). Catalysed by aconitate hydratase: acnA (GR316_03460). Then: Isocitrate <=> cis-Aconitate + H2O (R01900, EC 4.2.1.3). Catalysed by aconitate hydratase: acnA. Alternatively: Citrate <=> Isocitrate (R01324, EC 4.2.1.3). Catalysed by aconitate hydratase: acnA.
3) Isocitrate => 2-Oxoglutarate. Isocitrate + NADP+ <=> Oxalosuccinate + NADPH + H+ (R01899, EC 1.1.1.42). Catalysed by isocitrate dehydrogenase: GR316_03400. Then: Oxalosuccinate <=> 2-Oxoglutarate + CO2 (R00268, EC 1.1.1.42). Catalysed by isocitrate dehydrogenase: GR316_03400. Alternatively: Isocitrate + NADP+ <=> 2-Oxoglutarate + CO2 + NADPH + H+ (R00267, EC 1.1.1.42). Catalysed by isocitrate dehydrogenase: GR316_03400.
4) 2-Oxoglutarate + Enzyme N6-(lipoyl)lysine => [Dihydrolipoyllysine-residue succinyltransferase] S-succinyldihydrolipoyllysine. 2-Oxoglutarate + Thiamin diphosphate <=> 3-Carboxy-1-hydroxypropyl-ThPP + CO2 (R00621, EC 1.2.4.2). Catalysed by 2-oxoglutarate dehydrogenase E1 component: GR316_00390. Then: 3-Carboxy-1-hydroxypropyl-ThPP + Enzyme N6-(lipoyl)lysine <=> [Dihydrolipoyllysine-residue succinyltransferase] S-succinyldihydrolipoyllysine + Thiamin diphosphate (R03316, EC 1.2.4.2). Catalysed by 2-oxoglutarate dehydrogenase E1 component: GR316_00390. Alternatively: 2-Oxoglutarate + Enzyme N6-(lipoyl)lysine <=> [Dihydrolipoyllysine-residue succinyltransferase] S-succinyldihydrolipoyllysine + CO2 (R01700, EC 1.2.4.2). Catalysed by 2-oxoglutarate dehydrogenase E1 component: GR316_00390.
5) [Dihydrolipoyllysine-residue succinyltransferase] S-succinyldihydrolipoyllysine => Succinyl-CoA + Enzyme N6-(dihydrolipoyl)lysine. Succinyl-CoA + Enzyme N6-(dihydrolipoyl)lysine <=> CoA + [Dihydrolipoyllysine-residue succinyltransferase] S-succinyldihydrolipoyllysine (R02570, EC 2.3.1.61). Catalysed by 2-oxoglutarate dehydrogenase E2 component (dihydrolipoamide succinyltransferase): odhB (GR316_00395).
6) Enzyme N6-(dihydrolipoyl)lysine => Enzyme N6-(lipoyl)lysine. Enzyme N6-(dihydrolipoyl)lysine + NAD+ <=> Enzyme N6-(lipoyl)lysine + NADH + H+ (R07618, EC 1.8.1.4). Catalysed by dihydrolipoyl dehydrogenase: lpdA (GR316_00410), GR316_02600, lpdA (GR316_04125).
7) Succinyl-CoA <=> Succinate. ATP + Succinate + CoA <=> ADP + Orthophosphate + Succinyl-CoA (R00405, EC 6.2.1.5). Catalysed by succinyl-CoA synthetase alpha subunit: sucD (GR316_00385); succinyl-CoA synthetase beta subunit: sucC (GR316_00380).
8) Succinate <=> Fumarate. Quinone + Succinate <=> Hydroquinone + Fumarate (R02164, EC 1.3.5.1). Catalysed by succinate dehydrogenase flavoprotein subunit: GR316_00345; succinate dehydrogenase iron-sulfur subunit: sdhB (GR316_00330); succinate dehydrogenase cytochrome b subunit: sdhC (GR316_00355); succinate dehydrogenase membrane anchor subunit: sdhD (GR316_00350).
9) Fumarate <=> (S)-Malate. (S)-Malate <=> Fumarate + H2O (R01082, EC 4.2.1.2). Catalysed by fumarate hydratase, class II: fumC (GR316_05930).
10) (S)-Malate <=> Oxaloacetate. (S)-Malate + NAD+ <=> Oxaloacetate + NADH + H+ (R00342, EC 1.1.1.37). Catalysed by malate dehydrogenase: mdh (GR316_00370).

[Glycolysis, core module involving three-carbon compounds (module M00002, complete in this genome)]
1) Glycerone phosphate <=> D-Glyceraldehyde 3-phosphate. D-Glyceraldehyde 3-phosphate <=> Glycerone phosphate (R01015, EC 5.3.1.1). Catalysed by triosephosphate isomerase (TIM): GR316_00690.
2) D-Glyceraldehyde 3-phosphate <=> 3-Phospho-D-glyceroyl phosphate. D-Glyceraldehyde 3-phosphate + Orthophosphate + NAD+ <=> 3-Phospho-D-glyceroyl phosphate + NADH + H+ (R01061, EC 1.2.1.12). Catalysed by glyceraldehyde 3-phosphate dehydrogenase (phosphorylating): gap (GR316_05335), gap (GR316_05345), GR316_05780.
3) 3-Phospho-D-glyceroyl phosphate <=> 3-Phospho-D-glycerate. ATP + 3-Phospho-D-glycerate <=> ADP + 3-Phospho-D-glyceroyl phosphate (R01512, EC 2.7.2.3). Catalysed by phosphoglycerate kinase: pgk (GR316_03145).
4) 3-Phospho-D-glycerate <=> 2-Phospho-D-glycerate. 2-Phospho-D-glycerate <=> 3-Phospho-D-glycerate (R01518, EC 5.4.2.12). Catalysed by 2,3-bisphosphoglycerate-independent phosphoglycerate mutase: GR316_07405.
5) 2-Phospho-D-glycerate <=> Phosphoenolpyruvate. 2-Phospho-D-glycerate <=> Phosphoenolpyruvate + H2O (R00658, EC 4.2.1.11). Catalysed by enolase 1/2/3: GR316_03355.
6) Phosphoenolpyruvate => Pyruvate. ATP + Pyruvate <=> ADP + Phosphoenolpyruvate (R00200, EC 2.7.1.40). Catalysed by pyruvate kinase: pyk (GR316_06330).

[Pentose phosphate pathway, non-oxidative phase, fructose-6P => ribose-5P (module M00007, complete in this genome)]
1) D-Fructose 6-phosphate + D-Glyceraldehyde 3-phosphate <=> D-Erythrose 4-phosphate + D-Xylulose 5-phosphate (R01067, EC 2.2.1.1). Catalysed by transketolase: tkt (GR316_05330).
2) D-Erythrose 4-phosphate + D-Fructose 6-phosphate <=> Sedoheptulose 7-phosphate + D-Glyceraldehyde 3-phosphate. Sedoheptulose 7-phosphate + D-Glyceraldehyde 3-phosphate <=> D-Erythrose 4-phosphate + D-Fructose 6-phosphate (R08575, EC 2.2.1.2). Catalysed by transaldolase: fsa (GR316_11250).
3) Sedoheptulose 7-phosphate + D-Glyceraldehyde 3-phosphate <=> D-Ribose 5-phosphate + D-Xylulose 5-phosphate (R01641, EC 2.2.1.1). Catalysed by transketolase: tkt.
4) D-Xylulose 5-phosphate <=> D-Ribulose 5-phosphate. D-Ribulose 5-phosphate <=> D-Xylulose 5-phosphate (R01529, EC 5.1.3.1). Catalysed by ribulose-phosphate 3-epimerase: GR316_03010.
5) D-Ribulose 5-phosphate <=> D-Ribose 5-phosphate. D-Ribose 5-phosphate <=> D-Ribulose 5-phosphate (R01056, EC 5.3.1.6). Catalysed by ribose 5-phosphate isomerase A: rpiA (GR316_10820).

[Entner-Doudoroff pathway, glucose-6P => glyceraldehyde-3P + pyruvate (module M00008, complete in this genome)]
1) beta-D-Glucose 6-phosphate => D-Glucono-1,5-lactone 6-phosphate. beta-D-Glucose 6-phosphate + NADP+ <=> D-Glucono-1,5-lactone 6-phosphate + NADPH + H+ (R02736, EC 1.1.1.363, 1.1.1.49). Catalysed by glucose-6-phosphate 1-dehydrogenase: zwf (GR316_03580).
2) D-Glucono-1,5-lactone 6-phosphate => 6-Phospho-D-gluconate. D-Glucono-1,5-lactone 6-phosphate + H2O <=> 6-Phospho-D-gluconate (R02035, EC 3.1.1.31). Catalysed by 6-phosphogluconolactonase: pgl (GR316_03575).
3) 6-Phospho-D-gluconate => 2-Dehydro-3-deoxy-6-phospho-D-gluconate. 6-Phospho-D-gluconate <=> 2-Dehydro-3-deoxy-6-phospho-D-gluconate + H2O (R02036, EC 4.2.1.12). Catalysed by phosphogluconate dehydratase: GR316_03190.
4) 2-Dehydro-3-deoxy-6-phospho-D-gluconate <=> D-Glyceraldehyde 3-phosphate + Pyruvate (R05605, EC 4.1.2.14). Catalysed by 2-dehydro-3-deoxyphosphogluconate aldolase / (4S)-4-hydroxy-2-oxoglutarate aldolase: eda (GR316_03185).

[Glycine cleavage system (module M00621, complete in this genome)]
1) Glycine + Lipoylprotein <=> [Protein]-S8-aminomethyldihydrolipoyllysine + CO2 (R03425, EC 1.4.4.2). Catalysed by glycine cleavage system P protein (glycine dehydrogenase): gcvP (GR316_12990).
2) [Protein]-S8-aminomethyldihydrolipoyllysine + Tetrahydrofolate <=> Dihydrolipoylprotein + 5,10-Methylenetetrahydrofolate + Ammonia (R04125, EC 2.1.2.10). Catalysed by glycine cleavage system T protein (aminomethyltransferase): GR316_12215, GR316_12230, gcvT (GR316_12980).
3) Dihydrolipoylprotein => Lipoylprotein. Dihydrolipoylprotein + NAD+ <=> Lipoylprotein + NADH + H+ (R03815, EC 1.8.1.4). Catalysed by dihydrolipoyl dehydrogenase: lpdA, GR316_02600.
4) From the substrate of step 2: Glycine + Tetrahydrofolate => Ammonia + 5,10-Methylenetetrahydrofolate. Glycine + Tetrahydrofolate + NAD+ <=> 5,10-Methylenetetrahydrofolate + Ammonia + CO2 + NADH + H+ (R01221, EC 1.4.1.27). Catalysed by glycine cleavage system P protein (glycine dehydrogenase): gcvP; dihydrolipoyl dehydrogenase: lpdA, GR316_02600; glycine cleavage system T protein (aminomethyltransferase): GR316_12215, GR316_12230, gcvT; glycine cleavage system H protein: gcvH (GR316_12985).

[Serine biosynthesis, glycerate-3P => serine (module M00020, complete in this genome)]
1) 3-Phospho-D-glycerate => 3-Phosphonooxypyruvate. 3-Phospho-D-glycerate + NAD+ <=> 3-Phosphonooxypyruvate + NADH + H+ (R01513, EC 1.1.1.95). Catalysed by D-3-phosphoglycerate dehydrogenase / 2-oxoglutarate reductase: GR316_07660.
2) 3-Phosphonooxypyruvate => O-Phospho-L-serine. O-Phospho-L-serine + 2-Oxoglutarate <=> 3-Phosphonooxypyruvate + L-Glutamate (R04173, EC 2.6.1.52). Catalysed by phosphoserine aminotransferase: GR316_07655.
3) O-Phospho-L-serine => L-Serine. O-Phospho-L-serine + H2O <=> L-Serine + Orthophosphate (R00582, EC 3.1.3.3). Catalysed by phosphoserine phosphatase: serB (GR316_07705).

[Cysteine biosynthesis, serine => cysteine (module M00021, complete in this genome)]
1) L-Serine => O-Acetyl-L-serine. L-Serine + Acetyl-CoA <=> O-Acetyl-L-serine + CoA (R00586, EC 2.3.1.30). Catalysed by serine O-acetyltransferase: cysE (GR316_03115).
2) O-Acetyl-L-serine + Hydrogen sulfide => L-Cysteine. O-Acetyl-L-serine + Hydrogen sulfide <=> L-Cysteine + Acetate (R00897, EC 2.5.1.47). Catalysed by cysteine synthase: GR316_00900.

[CAM (Crassulacean acid metabolism), light (module M00169, complete in this genome)]
1) (S)-Malate <=> Pyruvate + CO2. (S)-Malate + NADP+ <=> Pyruvate + CO2 + NADPH + H+ (R00216, EC 1.1.1.40). Catalysed by malate dehydrogenase (oxaloacetate-decarboxylating)(NADP+): GR316_10895.
2) Pyruvate => Phosphoenolpyruvate. ATP + Pyruvate + Orthophosphate <=> AMP + Phosphoenolpyruvate + Diphosphate (R00206, EC 2.7.9.1). Catalysed by pyruvate, orthophosphate dikinase: GR316_00585.

[Reductive pentose phosphate cycle (Calvin cycle) (module M00165, partly present)]
1) CO2 + D-Ribulose 1,5-bisphosphate => 3-Phospho-D-glycerate. Reaction R00024.
2) 3-Phospho-D-glycerate <=> 3-Phospho-D-glyceroyl phosphate. Reaction R01512 (pgk), as in step 3 of module M00002.
3) 3-Phospho-D-glyceroyl phosphate <=> D-Glyceraldehyde 3-phosphate. Reaction R01061 (gap, GR316_05780), as in step 2 of module M00002.
4) D-Glyceraldehyde 3-phosphate <=> Glycerone phosphate. Reaction R01015 (GR316_00690), as in step 1 of module M00002.
5) D-Glyceraldehyde 3-phosphate + Glycerone phosphate <=> D-Fructose 1,6-bisphosphate. D-Fructose 1,6-bisphosphate <=> Glycerone phosphate + D-Glyceraldehyde 3-phosphate (R01068, EC 4.1.2.13). Catalysed by fructose-bisphosphate aldolase, class I: GR316_03140.
6) D-Fructose 1,6-bisphosphate => D-Fructose 6-phosphate. D-Fructose 1,6-bisphosphate + H2O <=> D-Fructose 6-phosphate + Orthophosphate (R00762, EC 3.1.3.11). Catalysed by fructose-1,6-bisphosphatase II / sedoheptulose-1,7-bisphosphatase: glpX (GR316_00450).
7) D-Fructose 6-phosphate + D-Glyceraldehyde 3-phosphate <=> D-Erythrose 4-phosphate + D-Xylulose 5-phosphate. Reaction R01067 (tkt), as in step 1 of module M00007.
8) D-Erythrose 4-phosphate + Glycerone phosphate => Sedoheptulose 1,7-bisphosphate. Sedoheptulose 1,7-bisphosphate <=> Glycerone phosphate + D-Erythrose 4-phosphate (R01829, EC 4.1.2.13). Catalysed by fructose-bisphosphate aldolase, class I: GR316_03140.
9) From the product of step 7: D-Erythrose 4-phosphate + D-Fructose 6-phosphate <=> Sedoheptulose 7-phosphate + D-Glyceraldehyde 3-phosphate. Reaction R08575 (fsa), as in step 2 of module M00007.
10) From the product of step 8: Sedoheptulose 1,7-bisphosphate => Sedoheptulose 7-phosphate. Sedoheptulose 1,7-bisphosphate + H2O <=> Sedoheptulose 7-phosphate + Orthophosphate (R01845, EC 3.1.3.11, 3.1.3.37). Catalysed by fructose-1,6-bisphosphatase II / sedoheptulose-1,7-bisphosphatase: glpX.
11) Sedoheptulose 7-phosphate + D-Glyceraldehyde 3-phosphate <=> D-Ribose 5-phosphate + D-Xylulose 5-phosphate. Reaction R01641 (tkt), as in step 3 of module M00007.
12) D-Ribose 5-phosphate <=> D-Ribulose 5-phosphate. Reaction R01056 (rpiA), as in step 5 of module M00007.
13) From the product of step 11: D-Xylulose 5-phosphate <=> D-Ribulose 5-phosphate. Reaction R01529 (GR316_03010), as in step 4 of module M00007.
14) D-Ribulose 5-phosphate => D-Ribulose 1,5-bisphosphate. Reaction R01523.

[Pentose phosphate pathway (Pentose phosphate cycle) (module M00004, partly present)]
1) beta-D-Glucose 6-phosphate => D-Glucono-1,5-lactone 6-phosphate. Reaction R02736 (zwf), as in step 1 of module M00008. Alternatively: beta-D-Glucose 6-phosphate + NAD+ <=> D-Glucono-1,5-lactone 6-phosphate + NADH + H+ (R10907, EC 1.1.1.363). Catalysed by glucose-6-phosphate 1-dehydrogenase: zwf.
2) D-Glucono-1,5-lactone 6-phosphate => 6-Phospho-D-gluconate. Reaction R02035 (pgl), as in step 2 of module M00008.
3) 6-Phospho-D-gluconate => D-Ribulose 5-phosphate. Reaction R01528 or R10221.
4) D-Ribulose 5-phosphate <=> D-Xylulose 5-phosphate. Reaction R01529 (GR316_03010), as in step 4 of module M00007.
5) From the product of step 3: D-Ribulose 5-phosphate <=> D-Ribose 5-phosphate. Reaction R01056 (rpiA), as in step 5 of module M00007.
6) D-Ribose 5-phosphate + D-Xylulose 5-phosphate <=> Sedoheptulose 7-phosphate + D-Glyceraldehyde 3-phosphate. Reaction R01641 (tkt), as in step 3 of module M00007.
7) Sedoheptulose 7-phosphate + D-Glyceraldehyde 3-phosphate <=> D-Erythrose 4-phosphate + D-Fructose 6-phosphate. Reaction R08575 (fsa), as in step 2 of module M00007.
8) D-Erythrose 4-phosphate + D-Xylulose 5-phosphate <=> D-Fructose 6-phosphate + D-Glyceraldehyde 3-phosphate. Reaction R01067 (tkt), as in step 1 of module M00007.
9) D-Fructose 6-phosphate <=> alpha-D-Glucose 6-phosphate. alpha-D-Glucose 6-phosphate <=> D-Fructose 6-phosphate (R13199, EC 5.3.1.9). Catalysed by glucose-6-phosphate isomerase: GR316_03570.
10) alpha-D-Glucose 6-phosphate <=> beta-D-Glucose 6-phosphate (R02739, EC 5.3.1.9). Catalysed by glucose-6-phosphate isomerase: GR316_03570.

[Photorespiration (module M00532, partly present)]
1) D-Ribulose 1,5-bisphosphate => 2-Phosphoglycolate + 3-Phospho-D-glycerate. Reaction R03140.
2) 2-Phosphoglycolate => Glycolate. Reaction R01334.
3) Glycolate + Oxygen => Glyoxylate + Hydrogen peroxide. Reaction R00475.
4) Hydrogen peroxide => Oxygen. 2 Hydrogen peroxide <=> Oxygen + 2 H2O (R00009, EC 1.11.1.6). Catalysed by catalase: GR316_00275, GR316_01600.
5) From the product of step 3: Glyoxylate + L-Glutamate => 2-Oxoglutarate + Glycine. Glycine + 2-Oxoglutarate <=> Glyoxylate + L-Glutamate (R00372, EC 2.6.1.44). Catalysed by alanine-glyoxylate transaminase / serine-glyoxylate transaminase / serine-pyruvate transaminase: GR316_03330.
Alternative to step 5: Glyoxylate => Glycine. L-Alanine + Glyoxylate <=> Pyruvate + Glycine (R00369, EC 2.6.1.44). Catalysed by alanine-glyoxylate transaminase / serine-glyoxylate transaminase / serine-pyruvate transaminase: GR316_03330.
6) Glycine => L-Serine. 5,10-Methylenetetrahydrofolate + Glycine + H2O <=> Tetrahydrofolate + L-Serine (R00945, EC 2.1.2.1). Catalysed by glycine hydroxymethyltransferase: GR316_10885.
7) L-Serine + Glyoxylate <=> Hydroxypyruvate + Glycine (R00588, EC 2.6.1.45). Catalysed by alanine-glyoxylate transaminase / serine-glyoxylate transaminase / serine-pyruvate transaminase: GR316_03330.
8) Hydroxypyruvate => D-Glycerate. Reaction R01388 or R01392.
9) D-Glycerate => 3-Phospho-D-glycerate. Reaction R01514.
10) From the product of step 7: Glycine => Ammonia. Reaction R01221 (gcvP, lpdA, GR316_02600, GR316_12215, GR316_12230, gcvT, gcvH), as in step 4 of module M00621.

[Glyoxylate cycle (module M00012, partly present)]
1) Acetyl-CoA + Oxaloacetate <=> Citrate. Reaction R00351 (gltA), as in step 1 of module M00009.
2) Citrate => cis-Aconitate. Reaction R01325 (acnA), as in step 2 of module M00009.
3) cis-Aconitate => Isocitrate. Reaction R01900 (acnA), as in step 2 of module M00009.
4) Isocitrate => Glyoxylate. Reaction R00479.
5) Acetyl-CoA + Glyoxylate => (S)-Malate. (S)-Malate + CoA <=> Acetyl-CoA + H2O + Glyoxylate (R00472, EC 2.3.3.9). Catalysed by malate synthase: GR316_04460. Alternatively: L-Malyl-CoA <=> Acetyl-CoA + Glyoxylate (R00473). Then: L-Malyl-CoA + H2O <=> (S)-Malate + CoA (R10612, EC 3.1.2.30). Catalysed by (3S)-malyl-CoA thioesterase: GR316_00365.
6) (S)-Malate <=> Oxaloacetate. Reaction R00342 (mdh), as in step 10 of module M00009.

[Further reactions]
Acetyl-CoA => Malonyl-CoA. ATP + Acetyl-CoA + HCO3- <=> ADP + Orthophosphate + Malonyl-CoA (R00742, EC 6.4.1.2). Catalysed by acetyl-CoA carboxylase, biotin carboxylase subunit: accC (GR316_04210); acetyl-CoA carboxylase carboxyl transferase subunit alpha: GR316_06300; acetyl-CoA carboxylase carboxyl transferase subunit beta: GR316_09590; acetyl-CoA carboxylase biotin carboxyl carrier protein: accB (GR316_04205).
Pyruvate => Oxaloacetate. ATP + Pyruvate + HCO3- <=> ADP + Orthophosphate + Oxaloacetate (R00344, EC 6.4.1.1). Catalysed by pyruvate carboxylase: GR316_12610.
alpha-D-Glucose => alpha-D-Glucose 6-phosphate. ATP + alpha-D-Glucose <=> ADP + alpha-D-Glucose 6-phosphate (R01786, EC 2.7.1.2). Catalysed by glucokinase: GR316_02500.
Acetate => Acetyl-CoA. ATP + Acetate + CoA <=> AMP + Diphosphate + Acetyl-CoA (R00235, EC 6.2.1.1). Catalysed by acetyl-CoA synthetase: acs (GR316_00060).
10-Formyltetrahydrofolate => 5,10-Methenyltetrahydrofolate. 5,10-Methenyltetrahydrofolate + H2O <=> 10-Formyltetrahydrofolate + H+ (R01655, EC 3.5.4.9). Catalysed by methylenetetrahydrofolate dehydrogenase (NADP+) / methenyltetrahydrofolate cyclohydrolase: folD (GR316_12255).
5,10-Methenyltetrahydrofolate => 5,10-Methylenetetrahydrofolate. 5,10-Methylenetetrahydrofolate + NADP+ <=> 5,10-Methenyltetrahydrofolate + NADPH (R01220, EC 1.5.1.5). Catalysed by methylenetetrahydrofolate dehydrogenase (NADP+) / methenyltetrahydrofolate cyclohydrolase: folD.
3-Oxopropanoate => Acetyl-CoA. 3-Oxopropanoate + CoA + NAD+ <=> Acetyl-CoA + CO2 + NADH + H+ (R00705, EC 1.2.1.18, 1.2.1.27). Catalysed by malonate-semialdehyde dehydrogenase (acetylating) / methylmalonate-semialdehyde dehydrogenase: mmsA (GR316_12615).
3-Oxopropanoate => Acetyl-CoA. 3-Oxopropanoate + CoA + NADP+ <=> Acetyl-CoA + CO2 + NADPH + H+ (R00706, EC 1.2.1.18). Catalysed by malonate-semialdehyde dehydrogenase (acetylating) / methylmalonate-semialdehyde dehydrogenase: mmsA.
2-Dehydro-3-deoxy-D-gluconate => 2-Dehydro-3-deoxy-6-phospho-D-gluconate. ATP + 2-Dehydro-3-deoxy-D-gluconate <=> ADP + 2-Dehydro-3-deoxy-6-phospho-D-gluconate (R01541, EC 2.7.1.45). Catalysed by 2-dehydro-3-deoxygluconokinase: GR316_12675.
Oxaloacetate => Phosphoenolpyruvate. ATP + Oxaloacetate <=> ADP + Phosphoenolpyruvate + CO2 (R00341, EC 4.1.1.49). Catalysed by phosphoenolpyruvate carboxykinase (ATP): GR316_09805.
D-Ribose 5-phosphate <=> 5-Phospho-alpha-D-ribose 1-diphosphate. ATP + D-Ribose 5-phosphate <=> AMP + 5-Phospho-alpha-D-ribose 1-diphosphate (R01049, EC 2.7.6.1). Catalysed by ribose-phosphate pyrophosphokinase: prs (GR316_05550).
2-Oxoglutarate <=> L-Glutamate. L-Glutamate + NADP+ + H2O <=> 2-Oxoglutarate + Ammonia + NADPH + H+ (R00248, EC 1.4.1.3). Catalysed by glutamate dehydrogenase (NAD(P)+): GR316_03875.
(Z)-But-2-ene-1,2,3-tricarboxylate <=> (2S,3R)-3-Hydroxybutane-1,2,3-tricarboxylate. (2S,3R)-3-Hydroxybutane-1,2,3-tricarboxylate <=> (Z)-But-2-ene-1,2,3-tricarboxylate + H2O (R04425, EC 4.2.1.99). Catalysed by aconitate hydratase A / 2-methylisocitrate dehydratase: acnA.
Pyruvate => Acetyl-CoA. Pyruvate + CoA + NAD+ <=> Acetyl-CoA + CO2 + NADH + H+ (R00209, EC 1.2.1.104). Catalysed by pyruvate dehydrogenase E1 component subunit alpha: pdhA (GR316_03130); pyruvate dehydrogenase E1 component subunit beta: GR316_03125; dihydrolipoyl dehydrogenase: lpdA, GR316_02600; pyruvate dehydrogenase E2 component (dihydrolipoyllysine-residue acetyltransferase): GR316_03120.
2-Oxoglutarate => Succinyl-CoA. 2-Oxoglutarate + CoA + NAD+ <=> Succinyl-CoA + CO2 + NADH + H+ (R08549, EC 1.2.1.105). Catalysed by 2-oxoglutarate dehydrogenase E1 component: GR316_00390; dihydrolipoyl dehydrogenase: lpdA, GR316_02600; 2-oxoglutarate dehydrogenase E2 component (dihydrolipoamide succinyltransferase): odhB.
alpha-D-Glucose 6-phosphate <=> beta-D-Fructose 6-phosphate (R02740, EC 5.3.1.9). Catalysed by glucose-6-phosphate isomerase: GR316_03570.
L-Serine => Ammonia + Pyruvate. L-Serine <=> Pyruvate + Ammonia (R00220, EC 4.3.1.19). Catalysed by threonine dehydratase: GR316_01855, ilvA (GR316_09340).
D-Gluconic acid => 6-Phospho-D-gluconate. ATP + D-Gluconic acid <=> ADP + 6-Phospho-D-gluconate (R01737, EC 2.7.1.12). Catalysed by gluconokinase: GR316_10520.
Formaldehyde => Formate. S-Formylglutathione + H2O <=> Formate + Glutathione (R00527, EC 3.1.2.12). Catalysed by S-formylglutathione hydrolase: fghA (GR316_09680).
Formaldehyde => Formate. S-(Hydroxymethyl)glutathione + NAD+ <=> S-Formylglutathione + NADH + H+ (R06983, EC 1.1.1.284). Catalysed by S-(hydroxymethyl)glutathione dehydrogenase / alcohol dehydrogenase: GR316_00905.
D-Glucono-1,5-lactone => D-Gluconic acid. D-Glucono-1,5-lactone + H2O <=> D-Gluconic acid (R01519, EC 3.1.1.17). Catalysed by gluconolactonase: GR316_08200.

[Modules complete in this genome]
Serine biosynthesis, glycerate-3P => serine (M00020)
Cysteine biosynthesis, serine => cysteine (M00021)
Citrate cycle, first carbon oxidation, oxaloacetate => 2-oxoglutarate (M00010)
Citrate cycle, second carbon oxidation, 2-oxoglutarate => oxaloacetate (M00011)
Glycolysis, core module involving three-carbon compounds (M00002)
PRPP biosynthesis, ribose-5P => PRPP (M00005)
Pentose phosphate pathway, non-oxidative phase, fructose-6P => ribose-5P (M00007)
Entner-Doudoroff pathway, glucose-6P => glyceraldehyde-3P + pyruvate (M00008)
Citrate cycle (TCA cycle, Krebs cycle) (M00009)
Glycine cleavage system (M00621)
Pyruvate oxidation, pyruvate => acetyl-CoA (M00307)
CAM (Crassulacean acid metabolism), light (M00169)
